Glycerolipid metabolism in Oceanobacillus jeddahense S5
Subsystem of EMBL GEMs Oceanobacillus jeddahense S5, a genome-scale metabolic model of Oceanobacillus jeddahense S5. It holds 3 reactions and 6 genes.
The model file names no subsystems; reactions are grouped by the subsystem or pathway that their identifiers have in BiGG, VMH, KEGG or MetaCyc, so a group may be only a fragment of its pathway.

- D-Glyceraldehyde + H+ + Nicotinamide adenine dinucleotide phosphate - reduced => Glycerol + Nicotinamide adenine dinucleotide phosphate in the cytosol. Alcohol dehydrogenase  glycerol  NADP (EC 1.1.1.72), encoded by WP_040984357.1.
- ATP + Dihydroxyacetone => ADP + Dihydroxyacetone phosphate + H+ in the cytosol. Dihydroxyacetone kinase (EC 2.7.1.29), encoded by WP_040978880.1 or WP_040982374.1.
- D-Glyceraldehyde + H2O + Nicotinamide adenine dinucleotide => (R)-Glycerate + 2 H+ + Nicotinamide adenine dinucleotide - reduced in the cytosol. D-Glyceraldehyde dehydrogenase (EC 1.2.1.3), encoded by WP_040978580.1 or WP_040978796.1 or WP_040981524.1.

Genes: WP_040984357.1, WP_040978880.1, WP_040982374.1, WP_040978580.1, WP_040978796.1, WP_040981524.1